Valine, leucine and isoleucine degradation in Rickettsia japonica YH
Subsystem of KBase model GCF_000283595.1, a genome-scale metabolic model of Rickettsia japonica YH. It holds 9 reactions and 3 genes.
The model file names no subsystems; reactions are grouped by the subsystem or pathway that their identifiers have in BiGG, VMH, KEGG or MetaCyc, so a group may be only a fragment of its pathway.

reaction | equation | compartment | EC | gene rule | PMID
(2S,3S)-3-hydroxy-2-methylbutanoyl-CoA:NAD+ oxidoreductase | NAD + 2-methyl-3-hydroxy-butyryl-CoA <-> NADH + H+ + 2-Methylacetoacetyl-CoA | cytosol | 1.1.1.178, 1.1.1.35 | RJP_RS04335 | -
acetyl-CoA:propanoyl-CoA 2-C-acetyltransferase | Acetyl-CoA + Propionyl-CoA <-> CoA + 2-Methylacetoacetyl-CoA | cytosol | 2.3.1.16, 2.3.1.9 | RJP_RS05825 | -
L-Isoleucine:2-oxoglutarate aminotransferase | 2-Oxoglutarate + L-Isoleucine <-> L-Glutamate + 3MOP | cytosol | 2.6.1.42 | RJP_RS03135 | -
L-Valine:2-oxoglutarate aminotransferase | 2-Oxoglutarate + L-Valine <-> L-Glutamate + 3-Methyl-2-oxobutanoate | cytosol | 2.6.1.42, 2.6.1.6 | RJP_RS03135 | -
L-Leucine:2-oxoglutarate aminotransferase | 2-Oxoglutarate + L-Leucine <-> L-Glutamate + 4MOP | cytosol | 2.6.1.42, 2.6.1.6, 2.6.1.67 | RJP_RS03135 | -
(S)-3-Hydroxyisobutyryl-CoA hydro-lyase | H2O + Methacrylyl-CoA <-> (S)-3-Hydroxyisobutyryl-CoA | cytosol | 4.2.1.17 | RJP_RS04335 | -
(2S,3S)-3-Hydroxy-2-methylbutanoyl-CoA hydro-liase | 2-methyl-3-hydroxy-butyryl-CoA <-> H2O + Tiglyl-CoA | cytosol | 4.2.1.17 | RJP_RS04335 | -
(S)-3-Hydroxy-3-methylglutaryl-CoA hydro-lyase (trans-3-methylglutaconyl-CoA-forming) | HMG-CoA -> H2O + 3-Methylglutaconyl-CoA | cytosol | 4.2.1.18 | - | -
3-Methylcrotonoyl-CoA:carbon-dioxide ligase (ADP-forming) | ADP + Phosphate + H+ + 3-Methylglutaconyl-CoA -> ATP + H2CO3 + Dimethylacryloyl-CoA | cytosol | 6.4.1.4 | - | -

Genes: RJP_RS04335, RJP_RS03135, RJP_RS05825